# Pentose and glucuronate interconversions - Flavobacterium psychrophilum FPG3
KEGG pathway fpo00040
Organism: Flavobacterium psychrophilum FPG3 (Prokaryotes > Bacteria > Bacteroidota > Flavobacterium)
Derived from the reference map by orthology, which does not show that the pathway is active here.
Only part of this genome's gene assignments is listed here.
Class: Metabolism > Carbohydrate metabolism

Reactions:
* UDP-glucose <=> UDP-glucuronate. UDP-glucose + H2O + 2 NAD+ <=> UDP-glucuronate + 2 NADH + 2 H+ (R00286, EC 1.1.1.22). Catalysed by UDPglucose 6-dehydrogenase: FPG3_03015.
